AGORA2 Propionibacterium acnes KPA171202: Urea cycle
Organism: Propionibacterium acnes KPA171202
7 reactions and 5 genes.
Reactions are grouped by the subsystem they have in other AGORA2 strains.

1. N-acetylglutamate synthase (ACGS), EC 2.3.1.1
   Acetyl-CoA + L-glutamate -> N-acetyl-L-glutamate(2-) + CoA + H+  (cytoplasm)
   Genes: 267747.3.1392_19_1.peg or 267747.3.1392_19_1.peg

2. Acetylornithine deacetylase, reversible (ACODAr), EC 3.5.1.14, 3.5.1.16
   N(2)-acetyl-L-ornithine + H2O <-> Acetate + Ornithine  (cytoplasm)
   Genes: 267747.3.1390.peg

3. ornithine carbamoyltransferase (OCBT), EC 2.1.3.3
   Carbamoyl phosphate + Ornithine <-> L-citrulline + H+ + phosphate  (cytoplasm)
   Genes: 267747.3.612_21.peg

4. Ornithine Decarboxylase (ORNDC), EC 4.1.1.17
   H+ + Ornithine -> CO2 + Putrescine  (cytoplasm)
   Genes: g.580.peg.759

5. Spermidine Synthase (SPMS), EC 2.5.1.16
   S-Adenosylmethioninamine + Putrescine -> 5-Methylthioadenosine + H+ + Spermidine  (cytoplasm)

6. N-acetyl-g-glutamyl-phosphate reductase (AGPR), EC 1.2.1.38
   2-acetamido-5-oxopentanoate + NADP+ + phosphate <-> N-acetyl-L-gamma-glutamyl phosphate(3-) + H+ + NADPH  (cytoplasm)
   Genes: 267747.3.1391.peg

7. L-Glutamate 5-Semialdehyde Dehydratase (Spontaneous) (G5SADs)
   L-Glutamate 5-semialdehyde -> 1-Pyrroline-5-carboxylate + H2O + H+  (cytoplasm)

Genes: 267747.3.1392_19_1.peg, 267747.3.1390.peg, 267747.3.1391.peg, 267747.3.612_21.peg, g.580.peg.759